One subsystem of 2015_09_11_model (marichards/methanococcus), a genome-scale metabolic model of an organism or community that the file does not name: 7 reactions and 6 genes.

- H + L-Tyrosine => CO2 + Tyramine in the cytosol. L-Tyrosine carboxylase (EC 4.1.1.25, 4.1.1.28), encoded by mmp0131.
- ATP + L-Glutamate + Tyramine => H + Phosphate + ADP + gamma-Glutamyl-tyramine in the cytosol. Tyramine-glutamate ligase, encoded by mmp0564.
- gamma-Glutamyl-tyramine + 5-(aminomethyl)-3-furanmethanol-pyrophosphate => PPi + 4((4-(2-aminoethyl)phenoxy)methyl)-2-furanmethanamine in the cytosol. 5-(aminomethyl)-3-furanmethanol-pyrophosphate condensation, encoded by mmp0072.
- 3 L-Glutamate + H2 + 4((4-(2-aminoethyl)phenoxy)methyl)-2-furanmethanamine => 2 H2O + 2 NH3 + Methanofuran in the cytosol. Methanofuran synthase, no gene assigned.
- Glycerone-phosphate + Glyceraldehyde3-phosphate => H + 2 H2O + Phosphate + 4-(hydroxymethyl)-2-furancarboxaldehyde-phosphate in the cytosol. Tyramine-glutamate ligase, encoded by mmp0708.
- L-Alanine + 4-(hydroxymethyl)-2-furancarboxaldehyde-phosphate => Pyruvate + 5-(aminomethyl)-3-furanmethanol-phosphate in the cytosol. 4-HCF-P:alanine aminotransferase, encoded by mmp1072.
- ATP + 5-(aminomethyl)-3-furanmethanol-phosphate => ADP + 5-(aminomethyl)-3-furanmethanol-pyrophosphate in the cytosol. 5-(aminomethyl)-3-furanmethanol-phosphate phosphorylase, encoded by mmp1399.

Subsystem: Methanofuran Biosynthesis